One subsystem of carve_gram_Btheta (inestm28/BioinformaticsDissertation2022), a genome-scale metabolic model of an organism or community that the file does not name: 46 reactions and 16 genes.
The model file names no subsystems; reactions are grouped by the subsystem or pathway that their identifiers have in BiGG, VMH, KEGG or MetaCyc, so a group may be only a fragment of its pathway.

- 1,4-alpha-D-glucan [extracellular space] => 1,4-alpha-D-glucan [periplasm]. 1,4-alpha-D-glucan transport via diffusion (extracellular to periplasm) irreversible (EC 2.4.1.161), no gene assigned.
- 2-Oxobutanoate [extracellular space] <=> 2-Oxobutanoate [periplasm]. 2-oxobutanoate transport via diffusion (extracellular to periplasm), encoded by WP_008765906.1 or WP_008767392.1.
- 3-Methylbutanoic acid [extracellular space] <=> 3-Methylbutanoic acid [periplasm]. 3-methylbutanoic acid transport via diffusion (extracellular to periplasm), encoded by WP_008765906.1 or WP_008767392.1.
- 3,4-Dihydroxybenzoate [extracellular space] <=> 3,4-Dihydroxybenzoate [periplasm]. Protocatechuate outher membrane transport, no gene assigned.
- 4-Hydroxybenzaldehyde [extracellular space] <=> 4-Hydroxybenzaldehyde [periplasm]. 4-hydroxybenzaldehyde transport via diffusion (extracellular to periplasm), encoded by WP_008765906.1 or WP_008767392.1.
- 4-Hydroxybenzoate [extracellular space] <=> 4-Hydroxybenzoate [periplasm]. 4-Hydroxybenzoate transport (extracellular), encoded by WP_008765906.1 or WP_008767392.1.
- 4 Oxopentanoate [extracellular space] <=> 4 Oxopentanoate [periplasm]. 4 Oxopentanoate transport via diffusion, no gene assigned.
- Adenosine [extracellular space] <=> Adenosine [periplasm]. Adenosine transport via diffusion (extracellular to periplasm), no gene assigned.
- Ampicillin [extracellular space] <=> Ampicillin [periplasm]. Ampicilin transport  extracellular, no gene assigned.
- Arsenate [extracellular space] <=> Arsenate [periplasm]. Arsenate transporter (extracellular to periplasm), encoded by WP_008765906.1 or WP_008767392.1.
- Benzoate [extracellular space] <=> Benzoate [periplasm]. Benzoate transport via diffusion (extracellular to periplasm), encoded by WP_008765906.1 or WP_008767392.1.
- Chloramphenicol [periplasm] + H+ [periplasm] => Chloramphenicol [extracellular space] + H+ [cytosol]. Chloramphenicol transport via TolC system, encoded by (WP_008759761.1 and WP_008764108.1 and WP_008764109.1) or (WP_008766157.1 and WP_008766158.1 and WP_008766159.1) or (WP_008766158.1 and WP_008766159.1 and WP_011107656.1).
- Carbon monoxide [extracellular space] <=> Carbon monoxide [periplasm]. Co transport via diffusion (extracellular to periplasm), spontaneous (no gene).
- Chromate [extracellular space] <=> Chromate [periplasm]. Cromate transport via diffusion (extracellular to periplasm), encoded by WP_008765906.1 or WP_008767392.1.
- Copper [extracellular space] + H+ [periplasm] => Copper [periplasm] + H+ [cytosol]. Cupper transport via ton system  extracellular, encoded by WP_008763543.1.
- Deoxyadenosine [extracellular space] <=> Deoxyadenosine [periplasm]. Deoxyadenosine transport via diffusion (extracellular to periplasm), no gene assigned.
- Deoxycytidine [extracellular space] <=> Deoxycytidine [periplasm]. Deoxycytidine transport via diffusion (extracellular to periplasm), no gene assigned.
- Doxorubicin [periplasm] + H+ [periplasm] => Doxorubicin [extracellular space] + H+ [cytosol]. Doxorubicin transport via TolC system, encoded by WP_008766158.1 and WP_008766159.1 and WP_011107656.1.
- Deoxyuridine [extracellular space] <=> Deoxyuridine [periplasm]. Deoxyuridine transport via diffusion (extracellular to periplasm), no gene assigned.
- Fe(III)dicitrate [extracellular space] + H+ [periplasm] => Fe(III)dicitrate [periplasm] + H+ [cytosol]. Ferric-dicitrate transport via ton system (extracellular), encoded by WP_008763543.1 or (WP_008760582.1 and WP_008763543.1 and WP_011107990.1).
- Fe-enterobactin [extracellular space] + H+ [periplasm] => Fe-enterobactin [periplasm] + H+ [cytosol]. Fe-enterobactin transport via ton system (extracellular), encoded by (WP_008760582.1 and WP_008763543.1) or (WP_008763543.1 and WP_011108255.1) or (WP_008763543.1 and WP_011109268.1) or (WP_008760582.1 and WP_008763543.1 and WP_011108255.1) or (WP_008760582.1 and WP_008763543.1 and WP_011109268.1).
- Fusidic acid [periplasm] + H+ [periplasm] => Fusidic acid [extracellular space] + H+ [cytosol]. Fusidic acid transport via TolC system, encoded by WP_008766158.1 and WP_008766159.1 and WP_011107656.1.
- Glutarate [extracellular space] <=> Glutarate [periplasm]. Glutarate transport via diffusion  extracellular to periplasm, no gene assigned.
- Guanine [extracellular space] <=> Guanine [periplasm]. Guanine transport via diffusion (extracellular to periplasm), encoded by WP_008765906.1 or WP_008767392.1.
- M-Xylene [extracellular space] <=> M-Xylene [periplasm]. M xylene  outer membrane porin transport, no gene assigned.
- Oxalate [extracellular space] <=> Oxalate [periplasm]. Oxalate:Formate antiporter (extracellular to periplasm), encoded by WP_008765906.1 or WP_008767392.1.
- Phenylethyl alcohol [extracellular space] <=> Phenylethyl alcohol [periplasm]. Phenylethanol transport difusion, no gene assigned.
- 7 Phenylheptanoic acid [extracellular space] => 7 Phenylheptanoic acid [periplasm]. 7 Phenylheptanoic acid transport via diffusion  extracellular to periplasm, no gene assigned.
- H+ [periplasm] + Protoheme [extracellular space] => H+ [cytosol] + Protoheme [periplasm]. Heme ton dependend transport system  extracellular to periplasm, encoded by WP_008763543.1 and WP_162303106.1.
- 8 Phenyloctanoic acid [extracellular space] => 8 Phenyloctanoic acid [periplasm]. 8 Phenyloctanoic acid transport via diffusion  extracellular to periplasm, no gene assigned.
- Pentanoate [extracellular space] <=> Pentanoate [periplasm]. Pentanoate transport via diffusion (extracellular to periplasm), encoded by WP_008765906.1 or WP_008767392.1.
- P-methyltoluene [extracellular space] <=> P-methyltoluene [periplasm]. P xylene  outer membrane porin transport, no gene assigned.
- 3 Hydroxy 4Z decenic acid [periplasm] <=> 3 Hydroxy 4Z decenic acid [extracellular space]. R 3 Hydroxy acid transport diffusion C101  extracellular to periplasm, no gene assigned.
- 3 Hydroxypentanoic acid [periplasm] <=> 3 Hydroxypentanoic acid [extracellular space]. R 3 Hydroxy acid transport diffusion C50  extracellular to periplasm, no gene assigned.
- 3 hydroxyhexanoic acid [periplasm] <=> 3 hydroxyhexanoic acid [extracellular space]. R 3 Hydroxy acid transport diffusion C60  extracellular to periplasm, no gene assigned.
- 3 hydroxyoctanoic acid [periplasm] <=> 3 hydroxyoctanoic acid [extracellular space]. R 3 Hydroxy acid transport diffusion C80  extracellular to periplasm, no gene assigned.
- 3 Hydroxy 5 phenylpentanoic acic [periplasm] <=> 3 Hydroxy 5 phenylpentanoic acic [extracellular space]. R 3 Hydroxyphenyl acid transport diffusion C50  extracellularperiplasm, no gene assigned.
- 3 Hydroxy 6 phenylhexanoic acid [periplasm] <=> 3 Hydroxy 6 phenylhexanoic acid [extracellular space]. R 3 Hydroxyphenyl acid transport diffusion C60  extracellularperiplasm, no gene assigned.
- H+ [periplasm] + Salmochelin-S4-Fe-III [extracellular space] => H+ [cytosol] + Salmochelin-S4-Fe-III [periplasm]. Salmochelin S4 Fe III transport via ton system extracellular, encoded by (WP_008760582.1 and WP_008763543.1) or (WP_008763543.1 and WP_011107297.1) or (WP_008763543.1 and WP_011109268.1) or (WP_008760582.1 and WP_008763543.1 and WP_011107297.1) or (WP_008760582.1 and WP_008763543.1 and WP_011109268.1).
- H+ [periplasm] + Siroheme [extracellular space] => H+ [cytosol] + Siroheme [periplasm]. Siroheme ton dependend transport system  extracellular to periplasm, encoded by WP_008763543.1 and WP_162303106.1.
- 2 4 6 Trinitrotoluene [extracellular space] => 2 4 6 Trinitrotoluene [periplasm]. Trinitrotoluene transport via diffusion  extracellular to periplasm  irreversible, no gene assigned.
- Toluene [extracellular space] <=> Toluene [periplasm]. Toluene  outer membrane porin transport, encoded by WP_008765906.1 or WP_008767392.1.
- H+ [periplasm] + Tetracycline [periplasm] => H+ [cytosol] + Tetracycline [extracellular space]. Tetracycline transport via TolC system, encoded by (WP_008759761.1 and WP_008764108.1 and WP_008764109.1) or (WP_008766157.1 and WP_008766158.1 and WP_008766159.1) or (WP_008766158.1 and WP_008766159.1 and WP_011107656.1).
- Uridine [extracellular space] <=> Uridine [periplasm]. Uridine transport via diffusion (extracellular to periplasm), no gene assigned.
- Novobiocin [extracellular space] <=> Novobiocin [periplasm]. Novobiocin transport via diffusion (extracellular to periplasm), spontaneous (no gene).
- H+ [periplasm] + Novobiocin [periplasm] => H+ [cytosol] + Novobiocin [extracellular space]. Novobiocin transport via TolC system, encoded by WP_008766158.1 and WP_008766159.1 and WP_011107656.1.

Subsystem: Transport, Outer Membrane